A KEGG organism pathway
Organism: Neobacillus cucumis (Prokaryotes > Bacteria > Bacilli > Neobacillus)
Genes are placed on KEGG's reference pathway by orthology. The organism may not use every step.
Only part of this genome's gene assignments is listed here.

Reaction sequence 1:
(1) Pyruvate => (S)-2-Acetolactate. (S)-2-Acetolactate + CO2 <=> 2 Pyruvate (R00226, EC 2.2.1.6). Catalysed by acetolactate synthase I/II/III large subunit: ilvB (QNK12_01925), ilvB (QNK12_03650), QNK12_04960, QNK12_07095, QNK12_10885, QNK12_19615, QNK12_25310; acetolactate synthase I/III small subunit: ilvN (QNK12_03645).
(2) (S)-2-Acetolactate <=> 3-Hydroxy-3-methyl-2-oxobutanoic acid (R05071, EC 1.1.1.86). Catalysed by ketol-acid reductoisomerase: ilvC (QNK12_03640).
(3) 3-Hydroxy-3-methyl-2-oxobutanoic acid => (R)-2,3-Dihydroxy-3-methylbutanoate. (R)-2,3-Dihydroxy-3-methylbutanoate + NADP+ <=> 3-Hydroxy-3-methyl-2-oxobutanoic acid + NADPH + H+ (R04440, EC 1.1.1.86). Catalysed by ketol-acid reductoisomerase: ilvC.
- Alternative to steps 2-3: (S)-2-Acetolactate => (R)-2,3-Dihydroxy-3-methylbutanoate. (R)-2,3-Dihydroxy-3-methylbutanoate + NADP+ <=> (S)-2-Acetolactate + NADPH + H+ (R04439, EC 1.1.1.86). Catalysed by ketol-acid reductoisomerase: ilvC.
(4) (R)-2,3-Dihydroxy-3-methylbutanoate => 3-Methyl-2-oxobutanoic acid. (R)-2,3-Dihydroxy-3-methylbutanoate <=> 3-Methyl-2-oxobutanoic acid + H2O (R04441, EC 4.2.1.9). Catalysed by dihydroxy-acid dehydratase: ilvD (QNK12_03655).
(5) 3-Methyl-2-oxobutanoic acid <=> L-Valine. L-Valine + 2-Oxoglutarate <=> 3-Methyl-2-oxobutanoic acid + L-Glutamate (R01214, EC 2.6.1.42). Catalysed by branched-chain amino acid aminotransferase: QNK12_04690.
(6) New starting compound: 2-Oxobutanoate => (S)-2-Aceto-2-hydroxybutanoate. Pyruvate + 2-Oxobutanoate <=> (S)-2-Aceto-2-hydroxybutanoate + CO2 (R08648, EC 2.2.1.6). Catalysed by acetolactate synthase I/II/III large subunit: ilvB, QNK12_04960, QNK12_07095, QNK12_10885, QNK12_19615, QNK12_25310; acetolactate synthase I/III small subunit: ilvN.
(7) (S)-2-Aceto-2-hydroxybutanoate <=> (R)-3-Hydroxy-3-methyl-2-oxopentanoate (R05069, EC 1.1.1.86). Catalysed by ketol-acid reductoisomerase: ilvC.
(8) (R)-3-Hydroxy-3-methyl-2-oxopentanoate => (R)-2,3-Dihydroxy-3-methylpentanoate. (R)-2,3-Dihydroxy-3-methylpentanoate + NADP+ <=> (R)-3-Hydroxy-3-methyl-2-oxopentanoate + NADPH + H+ (R05068, EC 1.1.1.86). Catalysed by ketol-acid reductoisomerase: ilvC.
(9) (R)-2,3-Dihydroxy-3-methylpentanoate => (S)-3-Methyl-2-oxopentanoic acid. (R)-2,3-Dihydroxy-3-methylpentanoate <=> (S)-3-Methyl-2-oxopentanoic acid + H2O (R05070, EC 4.2.1.9). Catalysed by dihydroxy-acid dehydratase: ilvD.
(10) (S)-3-Methyl-2-oxopentanoic acid <=> L-Isoleucine. L-Isoleucine + 2-Oxoglutarate <=> (S)-3-Methyl-2-oxopentanoic acid + L-Glutamate (R02199, EC 2.6.1.42). Catalysed by branched-chain amino acid aminotransferase: QNK12_04690.

Reaction sequence 2:
(1) Oxaloacetate + Acetyl-CoA => Citrate. Citrate + CoA <=> Acetyl-CoA + H2O + Oxaloacetate (R00351, EC 2.3.3.1, 2.3.3.5). Catalysed by citrate synthase: QNK12_20660, citZ (QNK12_24245).
(2) Citrate => Isocitrate. Citrate <=> cis-Aconitate + H2O (R01325, EC 4.2.1.3). Catalysed by aconitate hydratase: acnA (QNK12_03005), acnA (QNK12_16935). Then: Isocitrate <=> cis-Aconitate + H2O (R01900, EC 4.2.1.3). Catalysed by aconitate hydratase: acnA. Alternatively: Citrate <=> Isocitrate (R01324, EC 4.2.1.3). Catalysed by aconitate hydratase: acnA.
(3) Isocitrate => 2-Oxoglutarate. Isocitrate + NADP+ <=> Oxalosuccinate + NADPH + H+ (R01899, EC 1.1.1.42). Catalysed by isocitrate dehydrogenase: icd (QNK12_24240). Then: Oxalosuccinate <=> 2-Oxoglutarate + CO2 (R00268, EC 1.1.1.42). Catalysed by isocitrate dehydrogenase: icd. Alternatively: Isocitrate + NADP+ <=> 2-Oxoglutarate + CO2 + NADPH + H+ (R00267, EC 1.1.1.42). Catalysed by isocitrate dehydrogenase: icd.

Reaction sequence 3:
(1) L-Glutamate => N-Acetyl-L-glutamate. Acetyl-CoA + L-Glutamate <=> CoA + N-Acetyl-L-glutamate (R00259, EC 2.3.1.1). Catalysed by amino-acid N-acetyltransferase: QNK12_05035; glutamate N-acetyltransferase / amino-acid N-acetyltransferase: argJ (QNK12_05080).
(2) N-Acetyl-L-glutamate => N-Acetyl-L-glutamate 5-phosphate. ATP + N-Acetyl-L-glutamate <=> ADP + N-Acetyl-L-glutamate 5-phosphate (R02649, EC 2.7.2.8). Catalysed by acetylglutamate kinase: argB (QNK12_05085).
(3) N-Acetyl-L-glutamate 5-phosphate => N-Acetyl-L-glutamate 5-semialdehyde. N-Acetyl-L-glutamate 5-semialdehyde + Orthophosphate + NADP+ <=> N-Acetyl-L-glutamate 5-phosphate + NADPH + H+ (R03443, EC 1.2.1.38). Catalysed by N-acetyl-gamma-glutamyl-phosphate reductase: argC (QNK12_05075).
(4) N-Acetyl-L-glutamate 5-semialdehyde => N-Acetylornithine. N-Acetylornithine + 2-Oxoglutarate <=> N-Acetyl-L-glutamate 5-semialdehyde + L-Glutamate (R02283, EC 2.6.1.11). Catalysed by acetylornithine/N-succinyldiaminopimelate aminotransferase: QNK12_05090.
(5) N-Acetylornithine => L-Ornithine. N-Acetylornithine + H2O <=> Acetate + L-Ornithine (R00669, EC 3.5.1.16). Catalysed by acetylornithine deacetylase: QNK12_07775, QNK12_21335. Alternatively: N-Acetylornithine + L-Glutamate <=> L-Ornithine + N-Acetyl-L-glutamate (R02282, EC 2.3.1.35). Catalysed by glutamate N-acetyltransferase / amino-acid N-acetyltransferase: argJ.

Reaction sequence 4:
(1) 3-Methyl-2-oxobutanoic acid + Acetyl-CoA => alpha-Isopropylmalate. alpha-Isopropylmalate + CoA <=> Acetyl-CoA + 3-Methyl-2-oxobutanoic acid + H2O (R01213, EC 2.3.3.13). Catalysed by 2-isopropylmalate synthase: QNK12_03635, QNK12_19955.
(2) alpha-Isopropylmalate => (2R,3S)-3-Isopropylmalate. alpha-Isopropylmalate <=> 2-Isopropylmaleate + H2O (R03968, EC 4.2.1.33). Catalysed by 3-isopropylmalate/(R)-2-methylmalate dehydratase large subunit: leuC (QNK12_03625); 3-isopropylmalate/(R)-2-methylmalate dehydratase small subunit: leuD (QNK12_03620), QNK12_15505. Then: (2R,3S)-3-Isopropylmalate <=> 2-Isopropylmaleate + H2O (R04001, EC 4.2.1.33). Catalysed by 3-isopropylmalate/(R)-2-methylmalate dehydratase large subunit: leuC; 3-isopropylmalate/(R)-2-methylmalate dehydratase small subunit: leuD, QNK12_15505.
(3) (2R,3S)-3-Isopropylmalate => 4-Methyl-2-oxopentanoate. (2R,3S)-3-Isopropylmalate + NAD+ <=> (2S)-2-Isopropyl-3-oxosuccinate + NADH + H+ (R04426, EC 1.1.1.85). Catalysed by 3-isopropylmalate dehydrogenase: leuB (QNK12_03630). Then: 4-Methyl-2-oxopentanoate + CO2 <=> (2S)-2-Isopropyl-3-oxosuccinate (R01652). Non-enzymatic.

Reaction sequence 5 (genes listed for only part of it):
(1) Pyruvate => (R)-2-Methylmalate. Reaction R07399.
(2) (R)-2-Methylmalate => 2-Methylmaleate. (R)-2-Methylmalate <=> 2-Methylmaleate + H2O (R03896, EC 4.2.1.35). Catalysed by 3-isopropylmalate/(R)-2-methylmalate dehydratase large subunit: leuC; 3-isopropylmalate/(R)-2-methylmalate dehydratase small subunit: leuD, QNK12_15505.
(3) 2-Methylmaleate => D-erythro-3-Methylmalate. 2-Methylmaleate + H2O <=> D-erythro-3-Methylmalate (R03898, EC 4.2.1.35). Catalysed by 3-isopropylmalate/(R)-2-methylmalate dehydratase large subunit: leuC; 3-isopropylmalate/(R)-2-methylmalate dehydratase small subunit: leuD, QNK12_15505.
(4) D-erythro-3-Methylmalate => 2-Oxobutanoate. 2-Oxobutanoate + CO2 + NADH + H+ <=> D-erythro-3-Methylmalate + NAD+ (R00994, EC 1.1.1.85). Catalysed by 3-isopropylmalate dehydrogenase: leuB.

Further reactions:
- (R)-2-Hydroxybutane-1,2,4-tricarboxylate => (Z)-But-1-ene-1,2,4-tricarboxylate. (R)-2-Hydroxybutane-1,2,4-tricarboxylate <=> (Z)-But-1-ene-1,2,4-tricarboxylate + H2O (R03444, EC 4.2.1.114). Catalysed by methanogen homoaconitase large subunit: QNK12_15500.
- (Z)-But-1-ene-1,2,4-tricarboxylate => Homoisocitrate. Homoisocitrate <=> (Z)-But-1-ene-1,2,4-tricarboxylate + H2O (R04371, EC 4.2.1.114). Catalysed by methanogen homoaconitase large subunit: QNK12_15500.
- (R)-2-Hydroxybutane-1,2,4-tricarboxylate <=> Homoisocitrate (R09720, EC 4.2.1.114). Catalysed by methanogen homoaconitase large subunit: QNK12_15500.
- (R)-(Homo)2-citrate => cis-(Homo)2-aconitate. (R)-(Homo)2-citrate <=> cis-(Homo)2-aconitate + H2O (R10392, EC 4.2.1.114). Catalysed by methanogen homoaconitase large subunit: QNK12_15500.
- cis-(Homo)2-aconitate => (-)-threo-Iso(homo)2-citrate. cis-(Homo)2-aconitate + H2O <=> (-)-threo-Iso(homo)2-citrate (R10393, EC 4.2.1.114). Catalysed by methanogen homoaconitase large subunit: QNK12_15500.
- (R)-(Homo)2-citrate <=> (-)-threo-Iso(homo)2-citrate (R10391, EC 4.2.1.114). Catalysed by methanogen homoaconitase large subunit: QNK12_15500.
- (R)-(Homo)3-citrate => cis-(Homo)3-aconitate. (R)-(Homo)3-citrate <=> cis-(Homo)3-aconitate + H2O (R10395, EC 4.2.1.114). Catalysed by methanogen homoaconitase large subunit: QNK12_15500.
- cis-(Homo)3-aconitate => (-)-threo-Iso(homo)3-citrate. cis-(Homo)3-aconitate + H2O <=> (-)-threo-Iso(homo)3-citrate (R10396, EC 4.2.1.114). Catalysed by methanogen homoaconitase large subunit: QNK12_15500.
- (R)-(Homo)3-citrate <=> (-)-threo-Iso(homo)3-citrate (R10394, EC 4.2.1.114). Catalysed by methanogen homoaconitase large subunit: QNK12_15500.
- L-Aspartate => 4-Phospho-L-aspartate. ATP + L-Aspartate <=> ADP + 4-Phospho-L-aspartate (R00480, EC 2.7.2.4). Catalysed by aspartate kinase: dapG (QNK12_09185), QNK12_20480, QNK12_24035.
- 4-Phospho-L-aspartate => L-Aspartate 4-semialdehyde. L-Aspartate 4-semialdehyde + Orthophosphate + NADP+ <=> 4-Phospho-L-aspartate + NADPH + H+ (R02291, EC 1.2.1.11). Catalysed by aspartate-semialdehyde dehydrogenase: asd (QNK12_09180).
- Links 2-Oxoglutarate + L-Phenylalanine and L-Glutamate + Phenylpyruvate. L-Phenylalanine + 2-Oxoglutarate <=> Phenylpyruvate + L-Glutamate (R00694, EC 2.6.1.1). Catalysed by aspartate aminotransferase: QNK12_21835; aspartate aminotransferase: QNK12_04450.
- Links 2-Oxoglutarate + L-Tyrosine and L-Glutamate + 3-(4-Hydroxyphenyl)pyruvate. L-Tyrosine + 2-Oxoglutarate <=> 3-(4-Hydroxyphenyl)pyruvate + L-Glutamate (R00734, EC 2.6.1.1). Catalysed by aspartate aminotransferase: QNK12_21835; aspartate aminotransferase: QNK12_04450.
- 2-Oxoglutarate => Succinyl-CoA. 2 Reduced ferredoxin + Succinyl-CoA + CO2 + 2 H+ <=> 2 Oxidized ferredoxin + 2-Oxoglutarate + CoA (R01197, EC 1.2.7.11, 1.2.7.3). Catalysed by 2-oxoglutarate/2-oxoacid ferredoxin oxidoreductase subunit alpha: QNK12_09310; 2-oxoglutarate/2-oxoacid ferredoxin oxidoreductase subunit beta: QNK12_09315.
- 2-Oxoglutarate => Succinyl-CoA. 2-Oxoglutarate + CoA + NAD+ <=> Succinyl-CoA + CO2 + NADH + H+ (R08549, EC 1.2.1.105). Catalysed by 2-oxoglutarate dehydrogenase E1 component: QNK12_07570, QNK12_13755, QNK12_21030; dihydrolipoyl dehydrogenase: lpdA (QNK12_08290), lpdA (QNK12_22615), lpdA (QNK12_24785); 2-oxoglutarate dehydrogenase E2 component (dihydrolipoamide succinyltransferase): odhB (QNK12_07565), odhB (QNK12_13760), odhB (QNK12_21025).
- 2-Oxoadipate => Glutaryl-CoA. 2-Oxoadipate + CoA + NAD+ <=> Glutaryl-CoA + CO2 + NADH + H+ (R01933, EC 1.2.1.-). Catalysed by dihydrolipoyl dehydrogenase: lpdA; 2-oxoglutarate dehydrogenase E2 component (dihydrolipoamide succinyltransferase): odhB.
- Pyruvate => Acetyl-CoA. Pyruvate + CoA + NAD+ <=> Acetyl-CoA + CO2 + NADH + H+ (R00209, EC 1.2.1.104). Catalysed by pyruvate dehydrogenase E1 component subunit alpha: pdhA (QNK12_08275); pyruvate dehydrogenase E1 component subunit beta: QNK12_08280; dihydrolipoyl dehydrogenase: lpdA; pyruvate dehydrogenase E2 component (dihydrolipoyllysine-residue acetyltransferase): QNK12_08285, QNK12_09535, QNK12_10385.
- Pyruvate => Acetyl-CoA. 2 Reduced ferredoxin + Acetyl-CoA + CO2 + 2 H+ <=> 2 Oxidized ferredoxin + Pyruvate + CoA (R01196, EC 1.2.7.1, 1.2.7.11). Catalysed by pyruvate ferredoxin oxidoreductase alpha subunit: QNK12_07965, QNK12_16160; pyruvate ferredoxin oxidoreductase gamma subunit: QNK12_07960, QNK12_16165; 2-oxoglutarate/2-oxoacid ferredoxin oxidoreductase subunit alpha: QNK12_09310; 2-oxoglutarate/2-oxoacid ferredoxin oxidoreductase subunit beta: QNK12_09315.
- 3-Methyl-2-oxobutanoic acid => 2-Methylpropanoyl-CoA. 3-Methyl-2-oxobutanoic acid + CoA + NAD+ <=> 2-Methylpropanoyl-CoA + CO2 + NADH + H+ (R01210, EC 1.2.1.25). Catalysed by 2-oxoisovalerate dehydrogenase E1 component subunit alpha: pdhA (QNK12_10375), QNK12_22610; 2-oxoisovalerate dehydrogenase E1 component subunit beta: QNK12_10380, QNK12_22605; dihydrolipoyl dehydrogenase: lpdA; 2-oxoisovalerate dehydrogenase E2 component (dihydrolipoyl transacylase): QNK12_22600.
- 2-Oxobutanoate => Propanoyl-CoA. 2 Oxidized ferredoxin + 2-Oxobutanoate + CoA <=> 2 Reduced ferredoxin + Propanoyl-CoA + CO2 + 2 H+ (R01199, EC 1.2.7.1). Catalysed by pyruvate ferredoxin oxidoreductase alpha subunit: QNK12_07965, QNK12_16160; pyruvate ferredoxin oxidoreductase gamma subunit: QNK12_07960, QNK12_16165.
- 2-Oxobutanoate <=> (S)-2-Aminobutanoate. (S)-2-Aminobutanoate + 2-Oxoglutarate <=> 2-Oxobutanoate + L-Glutamate (R10991, EC 2.6.1.42). Catalysed by branched-chain amino acid aminotransferase: QNK12_04690.
- (S)-3-Methyl-2-oxopentanoic acid => (S)-2-Methylbutanoyl-CoA. (S)-3-Methyl-2-oxopentanoic acid + CoA + NAD+ <=> (S)-2-Methylbutanoyl-CoA + CO2 + NADH + H+ (R03171, EC 1.2.1.25). Catalysed by 2-oxoisovalerate dehydrogenase E1 component subunit alpha: pdhA, QNK12_22610; 2-oxoisovalerate dehydrogenase E1 component subunit beta: QNK12_10380, QNK12_22605; dihydrolipoyl dehydrogenase: lpdA; 2-oxoisovalerate dehydrogenase E2 component (dihydrolipoyl transacylase): QNK12_22600.
- Oxaloacetate <=> L-Aspartate. L-Aspartate + 2-Oxoglutarate <=> Oxaloacetate + L-Glutamate (R00355, EC 2.6.1.1). Catalysed by aspartate aminotransferase: QNK12_21835; aspartate aminotransferase: QNK12_04450.
- alpha-Isopropylmalate => (2R,3S)-3-Isopropylmalate. (2R,3S)-3-Isopropylmalate <=> alpha-Isopropylmalate (R10170, EC 4.2.1.33). Catalysed by 3-isopropylmalate/(R)-2-methylmalate dehydratase large subunit: leuC; 3-isopropylmalate/(R)-2-methylmalate dehydratase small subunit: leuD, QNK12_15505.
- (2R,3S)-3-Isopropylmalate => 4-Methyl-2-oxopentanoate. (2R,3S)-3-Isopropylmalate + NAD+ <=> 4-Methyl-2-oxopentanoate + CO2 + NADH + H+ (R10052, EC 1.1.1.85). Catalysed by 3-isopropylmalate dehydrogenase: leuB.
- 4-Methyl-2-oxopentanoate <=> L-Leucine. L-Leucine + 2-Oxoglutarate <=> 4-Methyl-2-oxopentanoate + L-Glutamate (R01090, EC 2.6.1.42). Catalysed by branched-chain amino acid aminotransferase: QNK12_04690.
- 4-Methyl-2-oxopentanoate => 3-Methylbutanoyl-CoA. 4-Methyl-2-oxopentanoate + CoA + NAD+ <=> 3-Methylbutanoyl-CoA + CO2 + NADH + H+ (R01651, EC 1.2.1.25). Catalysed by 2-oxoisovalerate dehydrogenase E1 component subunit alpha: pdhA, QNK12_22610; 2-oxoisovalerate dehydrogenase E1 component subunit beta: QNK12_10380, QNK12_22605; dihydrolipoyl dehydrogenase: lpdA; 2-oxoisovalerate dehydrogenase E2 component (dihydrolipoyl transacylase): QNK12_22600.
- 2-(2'-Methylthio)ethylmalic acid <=> 3-(2'-Methylthio)ethylmalic acid (R08620, EC 4.2.1.170). Catalysed by 3-isopropylmalate/(R)-2-methylmalate dehydratase large subunit: leuC.
- Links 2-Oxo-5-methylthiopentanoic acid and Homomethionine. 2-Oxo-5-methylthiopentanoic acid + L-Amino acid <=> Homomethionine + 2-Oxo acid (R08622, EC 2.6.1.-). Catalysed by branched-chain amino acid aminotransferase: QNK12_04690.
- 2-(3'-Methylthio)propylmalic acid <=> 3-(3'-Methylthio)propylmalic acid (R08624, EC 4.2.1.170). Catalysed by 3-isopropylmalate/(R)-2-methylmalate dehydratase large subunit: leuC.
- Links 2-Oxo-6-methylthiohexanoic acid and Dihomomethionine. 2-Oxo-6-methylthiohexanoic acid + L-Amino acid <=> Dihomomethionine + 2-Oxo acid (R08626, EC 2.6.1.-). Catalysed by branched-chain amino acid aminotransferase: QNK12_04690.
- 2-(4'-Methylthio)butylmalic acid <=> 3-(4'-Methylthio)butylmalic acid (R08628, EC 4.2.1.170). Catalysed by 3-isopropylmalate/(R)-2-methylmalate dehydratase large subunit: leuC.
- 2-(5'-Methylthio)pentylmalic acid <=> 3-(5'-Methylthio)pentylmalic acid (R08634, EC 4.2.1.170). Catalysed by 3-isopropylmalate/(R)-2-methylmalate dehydratase large subunit: leuC.
- 2-(6'-Methylthio)hexylmalic acid <=> 3-(6'-Methylthio)hexylmalic acid (R08641, EC 4.2.1.170). Catalysed by 3-isopropylmalate/(R)-2-methylmalate dehydratase large subunit: leuC.
- 2-(7'-Methylthio)heptylmalic acid <=> 3-(7'-Methylthio)heptylmalic acid (R08645, EC 4.2.1.170). Catalysed by 3-isopropylmalate/(R)-2-methylmalate dehydratase large subunit: leuC.

This pathway is 2-Oxocarboxylic acid metabolism - Neobacillus cucumis.
KEGG pathway ncm01210
Class: Pathway map

Modules complete in this genome:
- Valine/isoleucine biosynthesis, pyruvate => valine / 2-oxobutanoate => isoleucine (M00019)
- Ornithine biosynthesis, glutamate => ornithine (M00028)
- Citrate cycle, first carbon oxidation, oxaloacetate => 2-oxoglutarate (M00010)
- Citrate cycle, second carbon oxidation, 2-oxoglutarate => oxaloacetate (M00011)
- Leucine biosynthesis, 2-oxoisovalerate => 2-oxoisocaproate (M00432)
- Pyruvate oxidation, pyruvate => acetyl-CoA (M00307)
